One subsystem of YL31 (AGStecher/OMM12-Resource), a genome-scale metabolic model of Flavonifractor plautii: 26 reactions and 2 genes.

- NAD + Glycerol ⇌ H+ + NADH + D-Glyceraldehyde in the cytosol. Glycerol:NAD+ oxidoreductase (EC 1.1.1.1), encoded by QQR04639_1 or QQR05136_1.
- NADP + Glycerol ⇌ H+ + NADPH + D-Glyceraldehyde in the cytosol. Glycerol:NADP+ oxidoreductase (EC 1.1.1.2), encoded by QQR04639_1.
- NADP + Xylitol ⇌ H+ + NADPH + Xylose in the cytosol. Xylitol:NADP+ oxidoreductase (EC 1.1.1.21, 1.1.1.139), encoded by QQR04639_1.
- NAD + L-Lyxitol ⇌ H+ + NADH + L-Arabinose in the cytosol. L-Arabitol:NAD+ 1-oxidoreductase (EC 1.1.1.21, 1.1.1.139), encoded by QQR04639_1.
- NADP + L-Lyxitol ⇌ H+ + NADPH + L-Arabinose in the cytosol. L-Arabitol:NADP+ 1-oxidoreductase (EC 1.1.1.21, 1.1.1.139), encoded by QQR04639_1.
- NADP + Sorbitol ⇌ H+ + D-Glucose + NADPH in the cytosol. D-Glucitol:NADP+ 1-oxidoreductase (EC 1.1.1.21, 1.1.1.139), encoded by QQR04639_1.
- NADP + 1,2-Propanediol ⇌ H+ + NADPH + Lactaldehyde in the cytosol. Propane-1,2-diol:NAD+ 1-oxidoreductase (EC 1.1.1.21, 1.1.1.139), encoded by QQR04639_1.
- NAD + Lactaldehyde ⇌ H+ + NADH + 2-Oxopropanal in the cytosol. Lactaldehyde:NAD+ 1-oxidoreductase (EC 1.1.1.21, 1.1.1.139), encoded by QQR04639_1.
- NAD + D-Lactaldehyde ⇌ H+ + NADH + 2-Oxopropanal in the cytosol. (R)-Lactaldehyde:NAD+ oxidoreductase (EC 1.1.1.21, 1.1.1.139), encoded by QQR04639_1.
- NAD + L-Lactaldehyde ⇌ H+ + NADH + 2-Oxopropanal in the cytosol. Lactaldehyde:NAD+ 1-oxidoreductase (EC 1.1.1.21, 1.1.1.139), encoded by QQR04639_1.
- NAD + Alditol ⇌ H+ + NADH + Aldose in the cytosol. Alditol:NAD+ 1-oxidoreductase (EC 1.1.1.21, 1.1.1.139), encoded by QQR04639_1.
- NADP + Alditol ⇌ H+ + NADPH + Aldose in the cytosol. Alditol:NADP+ 1-oxidoreductase (EC 1.1.1.21, 1.1.1.139), encoded by QQR04639_1.
- H+ + NADH + Galactose ⇌ NAD + Dulcose in the cytosol. galactitol:NAD+ 1-oxidoreductase (EC 1.1.1.21, 1.1.1.139), encoded by QQR04639_1.
- H+ + NADPH + Galactose ⇌ NADP + Dulcose in the cytosol. galactitol:NADP+ 1-oxidoreductase (EC 1.1.1.21, 1.1.1.139), encoded by QQR04639_1.
- H+ + NADH + beta D-Galactose ⇌ NAD + Dulcose in the cytosol. galactitol:NAD+ 1-oxidoreductase (EC 1.1.1.21, 1.1.1.139), encoded by QQR04639_1.
- H+ + NADH + alpha-D-Galactose ⇌ NAD + Dulcose in the cytosol. galactitol:NAD+ 1-oxidoreductase (EC 1.1.1.21, 1.1.1.139), encoded by QQR04639_1.
- H+ + NADPH + beta D-Galactose ⇌ NADP + Dulcose in the cytosol. galactitol:NADP+ 1-oxidoreductase (EC 1.1.1.21, 1.1.1.139), encoded by QQR04639_1.
- H+ + NADPH + alpha-D-Galactose ⇌ NADP + Dulcose in the cytosol. galactitol:NADP+ 1-oxidoreductase (EC 1.1.1.21, 1.1.1.139), encoded by QQR04639_1.
- NADP + Xylitol ⇌ H+ + NADPH + alpha-D-Xylose in the cytosol. xylitol:NADP+ oxidoreductase (EC 1.1.1.21, 1.1.1.139), encoded by QQR04639_1.
- NADP + Xylitol ⇌ H+ + NADPH + beta-D-Xylose in the cytosol. xylitol:NADP+ oxidoreductase (EC 1.1.1.21, 1.1.1.139), encoded by QQR04639_1.
- NAD + L-Lyxitol ⇌ H+ + NADH + beta-L-Arabinose in the cytosol. L-Arabitol:NAD+ 1-oxidoreductase (EC 1.1.1.21, 1.1.1.139), encoded by QQR04639_1.
- NADP + L-Lyxitol ⇌ H+ + NADPH + beta-L-Arabinose in the cytosol. L-Arabitol:NADP+ 1-oxidoreductase (EC 1.1.1.21, 1.1.1.139), encoded by QQR04639_1.
- NAD + L-Lyxitol ⇌ H+ + NADH + alpha-L-Arabinose in the cytosol. L-Arabitol:NAD+ 1-oxidoreductase (EC 1.1.1.21, 1.1.1.139), encoded by QQR04639_1.
- NADP + L-Lyxitol ⇌ H+ + NADPH + alpha-L-Arabinose in the cytosol. L-Arabitol:NADP+ 1-oxidoreductase (EC 1.1.1.21, 1.1.1.139), encoded by QQR04639_1.
- NADP + (2S)-propane-1,2-diol ⇌ H+ + NADPH + L-Lactaldehyde in the cytosol. Propane-1,2-diol:NAD+ 1-oxidoreductase (EC 1.1.1.21, 1.1.1.139), encoded by QQR04639_1.
- NADP + (R)-1,2-Propanediol ⇌ H+ + NADPH + D-Lactaldehyde in the cytosol. Propane-1,2-diol:NAD+ 1-oxidoreductase (EC 1.1.1.21, 1.1.1.139), encoded by QQR04639_1.

Subsystem: D-arabinose degradation V